Gut microbiome atlas model msp_1634: Biotin metabolism
Organism: Slackia piriformis (metagenomic species pangenome msp_1634)
3 reactions.
The model file names no subsystems; reactions are grouped by the subsystem or pathway that their identifiers have in BiGG, VMH, KEGG or MetaCyc, so a group may be only a fragment of its pathway.

- PPi + Biotinyl-5-AMP => ATP + H+ + BIOT in the cytosol. Biotin:CoA ligase (AMP-forming) (EC 6.2.1.11, 6.3.4.9, 6.3.4.10, 6.3.4.11, 6.3.4.15), no gene assigned.
- L-Alanine + H+ + Pimeloyl-CoA => CoA + CO2 + 8-Amino-7-oxononanoate in the cytosol. 6-Carboxyhexanoyl-CoA:L-alanine C-carboxyhexanoyltransferase (EC 2.3.1.47), no gene assigned.
- Biotinyl-5-AMP + Apo-[carboxylase] => AMP + Holo-[carboxylase] in the cytosol. Biotinyl-5'-AMP:apo-[carboxylase] ligase (AMP-forming) (EC 6.3.4.9, 6.3.4.10, 6.3.4.11, 6.3.4.15), no gene assigned.